Escherichia coli W3110 SEED model (ModelSEED/ProjectNotebooks): Central meta-cleavage pathway of aromatic compound degradation
Organism: Escherichia coli str. K-12 substr. W3110
6 reactions and 3 genes.

reaction | equation | compartment | EC | gene rule | PMID
3-hydroxycinnamate hydroxylase | NADH + O2 + H+ + 3-Coumaric acid -> H2O + NAD + 2,3-dihydroxicinnamic acid | cytosol | 1.14.13.- | peg.335 | -
2,3-dihydroxycinnamate 1,2-dioxygenase | O2 + 2,3-dihydroxicinnamic acid -> H+ + 2-Hydroxy-6-ketononatrienedioate | cytosol | 1.13.11.16 | peg.336 | -
2-hydroxy-6-ketononotrienedioate hydrolase | H2O + 2-Hydroxy-6-ketononatrienedioate -> H+ + Fumarate + Oxopent-4-enoate | cytosol | 3.7.1.- | peg.337 | -
3-(3-hydroxy-phenyl)propionate hydroxylase | NADH + O2 + H+ + Dihydro-3-coumaric acid -> H2O + NAD + 2,3-Dihydroxyphenylpropanoate | cytosol | 1.14.13.- | peg.335 | -
2,3-dihydroxypheylpropionate 1,2-dioxygenase | O2 + 2,3-Dihydroxyphenylpropanoate -> H+ + 2-Hydroxy-6-oxonona-2,4-diene-1,9-dioate | cytosol | 1.13.11.16 | peg.336 | -
2-hydroxy-6-ketonona-2,4-dienedioic acid hydrolase | H2O + 2-Hydroxy-6-oxonona-2,4-diene-1,9-dioate -> Succinate + H+ + Oxopent-4-enoate | cytosol | 3.7.1.- | peg.337 | -

Genes: peg.337, peg.335, peg.336